437897.506 (emmamglass/ProbioticsAndWomensHealth): Valine, leucine and isoleucine biosynthesis
Organism: Megamonas funiformis
16 reactions and 9 genes.
The model file names no subsystems; reactions are grouped by the subsystem or pathway that their identifiers have in BiGG, VMH, KEGG or MetaCyc, so a group may be only a fragment of its pathway.
Gene identifiers with a prefix, such as mfun:GXM21_11450, appear to be sequence matches in KEGG and can belong to other species.

- D-Citramalate ⇌ H2O + Citraconate in the cytosol. (R)-2-Methylmalate Hydro-Lyase (EC 4.2.1.35), encoded by mfun:GXM21_11450 or mhg:MHY_03070.
- Citraconate + H2O ⇌ D-erythro-3-Methylmalate in the cytosol. 2-methylmaleate hydratase, encoded by mfun:GXM21_11450 or mhg:MHY_03070.
- NAD + D-erythro-3-Methylmalate → NADH + CO2 + 2-Oxobutyrate in the cytosol. (2R,3S)-3-methylmalate:NAD+ oxidoreductase (EC 1.1.1.85), encoded by mfun:GXM21_11460.
- Pyruvate + H+ + 2-Oxobutyrate ⇌ CO2 + 2-Aceto-2-hydroxybutanoate in the cytosol. Acetolactate Synthase (EC 2.2.1.6), encoded by mfun:GXM21_09060 or mhg:MHY_23720.
- 2-Aceto-2-hydroxybutanoate ⇌ (R)-3-Hydroxy-3-methyl-2-oxopentanoate in the cytosol. (S)-2-Aceto-2-hydroxybutanoate:NADP+ oxidoreductase (isomerizing) (EC 1.1.1.86, 5.4.99.3), encoded by mfun:GXM21_09055.
- NADP + 2,3-Dihydroxy-3-methylvalerate ⇌ NADPH + H+ + (R)-3-Hydroxy-3-methyl-2-oxopentanoate in the cytosol. (R)-2,3-Dihydroxy-3-methylpentanoate:NADP+ oxidoreductase (EC 1.1.1.86), encoded by mfun:GXM21_09055.
- 3-Isopropylmalate ⇌ H2O + 2-Isopropylmaleate in the cytosol. Isopropylmalate Isomerase (EC 4.2.1.33), encoded by mfun:GXM21_11450 or mhg:MHY_03070.
- 2-Isopropylmalate ⇌ 2-Isopropylmaleate + H2O in the cytosol. Isopropylmalate Isomerase (EC 4.2.1.33), encoded by mfun:GXM21_11450 or mhg:MHY_03070.
- 2 Pyruvate + H+ → CO2 + (2S)-2-hydroxy-2-methyl-3-oxobutanoate in the cytosol. (S)-2-acetolactate pyruvate-lyase (carboxylating) (EC 2.2.1.6, 4.1.3.18), encoded by mfun:GXM21_09060 or mhg:MHY_23720.
- NADPH + H+ + (2S)-2-hydroxy-2-methyl-3-oxobutanoate ⇌ NADP + (2R)-2,3-dihydroxy-3-methylbutanoate in the cytosol. (R)-2,3-Dihydroxy-3-methylbutanoate:NADP+ oxidoreductase (isomerizing) (EC 1.1.1.86), encoded by mfun:GXM21_09055.
- (2R)-2,3-dihydroxy-3-methylbutanoate → H2O + 3-Methyl-2-oxobutanoate in the cytosol. (R)-2,3-Dihydroxy-3-methylbutanoate hydro-lyase (EC 4.2.1.9), encoded by mfun:GXM21_11435.
- H2O + Acetyl-CoA + 3-Methyl-2-oxobutanoate → CoA + H+ + 2-Isopropylmalate in the cytosol. 2-Isopropylmalate Synthase (EC 2.3.3.13, 4.1.3.12), encoded by mhg:MHY_03050 or puf:UFO1_2312.
- (2S)-2-hydroxy-2-methyl-3-oxobutanoate ⇌ 2-Oxo-3-hydroxyisovalerate in the cytosol. (S)-2-Acetolactate methylmutase (EC 1.1.1.86, 5.4.99.3), encoded by mfun:GXM21_09055.
- NADP + 2,3-Dihydroxy-isovalerate ⇌ NADPH + H+ + 2-Oxo-3-hydroxyisovalerate in the cytosol. (R)-2,3-Dihydroxy-3-methylbutanoate:NADP+ oxidoreductase (EC 1.1.1.86), encoded by mfun:GXM21_09055.
- 2,3-Dihydroxy-3-methylvalerate → H2O + 3MOP in the cytosol. Dihydroxy-Acid Dehydratase (EC 4.2.1.9), encoded by mfun:GXM21_11435.
- NAD + 3-Isopropylmalate ⇌ 2-isopropyl-3-oxosuccinate + NADH + H+ in the cytosol. (2R,3S)-3-isopropylmalate:NAD+ oxidoreductase (EC 1.1.1.85), encoded by mfun:GXM21_11460.